A KEGG organism pathway
Organism: Phycicoccus endophyticus (Prokaryotes > Bacteria > Actinomycetota > Phycicoccus)
Projected from a reference pathway through KEGG orthologs, so not all of it need apply to this organism.

## Reaction sequence 1 (genes listed for only part of it)
1. Palmitoyl-CoA => trans-Hexadec-2-enoyl-CoA. Palmitoyl-CoA + FAD <=> trans-Hexadec-2-enoyl-CoA + FADH2 (R01279, EC 1.3.8.7). Catalysed by acyl-CoA dehydrogenase: H9L10_13950.
2. trans-Hexadec-2-enoyl-CoA <=> (S)-3-Hydroxyhexadecanoyl-CoA. (S)-3-Hydroxyhexadecanoyl-CoA <=> trans-Hexadec-2-enoyl-CoA + H2O (R04738, EC 4.2.1.17). Catalysed by enoyl-CoA hydratase: H9L10_08505.
3. (S)-3-Hydroxyhexadecanoyl-CoA <=> 3-Oxopalmitoyl-CoA. Reaction R04737. No gene is listed for this step.
4. 3-Oxopalmitoyl-CoA <=> Tetradecanoyl-CoA + Acetyl-CoA. Tetradecanoyl-CoA + Acetyl-CoA <=> CoA + 3-Oxopalmitoyl-CoA (R03991, EC 2.3.1.16). Catalysed by acetyl-CoA acyltransferase: H9L10_06585.
5. Tetradecanoyl-CoA => trans-Tetradec-2-enoyl-CoA. Tetradecanoyl-CoA + FAD <=> trans-Tetradec-2-enoyl-CoA + FADH2 (R03990, EC 1.3.8.7). Catalysed by acyl-CoA dehydrogenase: H9L10_13950.
6. trans-Tetradec-2-enoyl-CoA <=> (S)-3-Hydroxytetradecanoyl-CoA. (S)-3-Hydroxytetradecanoyl-CoA <=> trans-Tetradec-2-enoyl-CoA + H2O (R04740, EC 4.2.1.17). Catalysed by enoyl-CoA hydratase: H9L10_08505.
7. (S)-3-Hydroxytetradecanoyl-CoA <=> 3-Oxotetradecanoyl-CoA. Reaction R04739. No gene is listed for this step.
8. 3-Oxotetradecanoyl-CoA <=> Lauroyl-CoA + Acetyl-CoA. Lauroyl-CoA + Acetyl-CoA <=> CoA + 3-Oxotetradecanoyl-CoA (R03858, EC 2.3.1.16). Catalysed by acetyl-CoA acyltransferase: H9L10_06585.
9. Lauroyl-CoA => 2-trans-Dodecenoyl-CoA. Lauroyl-CoA + FAD <=> 2-trans-Dodecenoyl-CoA + FADH2 (R03857, EC 1.3.8.7). Catalysed by acyl-CoA dehydrogenase: H9L10_13950.
10. 2-trans-Dodecenoyl-CoA <=> (S)-3-Hydroxydodecanoyl-CoA. (S)-3-Hydroxydodecanoyl-CoA <=> 2-trans-Dodecenoyl-CoA + H2O (R04170, EC 4.2.1.17). Catalysed by enoyl-CoA hydratase: H9L10_08505.
11. (S)-3-Hydroxydodecanoyl-CoA <=> 3-Oxododecanoyl-CoA. Reaction R04741. No gene is listed for this step.
12. 3-Oxododecanoyl-CoA <=> Decanoyl-CoA + Acetyl-CoA. Decanoyl-CoA + Acetyl-CoA <=> CoA + 3-Oxododecanoyl-CoA (R04742, EC 2.3.1.16). Catalysed by acetyl-CoA acyltransferase: H9L10_06585.
13. Decanoyl-CoA => trans-Dec-2-enoyl-CoA. Decanoyl-CoA + FAD <=> trans-Dec-2-enoyl-CoA + FADH2 (R04754, EC 1.3.8.7). Catalysed by acyl-CoA dehydrogenase: H9L10_13950.
14. trans-Dec-2-enoyl-CoA <=> (S)-Hydroxydecanoyl-CoA. (S)-Hydroxydecanoyl-CoA <=> trans-Dec-2-enoyl-CoA + H2O (R04744, EC 4.2.1.17). Catalysed by enoyl-CoA hydratase: H9L10_08505.
15. (S)-Hydroxydecanoyl-CoA <=> 3-Oxodecanoyl-CoA. Reaction R04743. No gene is listed for this step.
16. 3-Oxodecanoyl-CoA <=> Octanoyl-CoA + Acetyl-CoA. Octanoyl-CoA + Acetyl-CoA <=> CoA + 3-Oxodecanoyl-CoA (R03778, EC 2.3.1.16). Catalysed by acetyl-CoA acyltransferase: H9L10_06585.
17. Octanoyl-CoA => trans-Oct-2-enoyl-CoA. Octanoyl-CoA + FAD <=> trans-Oct-2-enoyl-CoA + FADH2 (R03777, EC 1.3.8.7). Catalysed by acyl-CoA dehydrogenase: H9L10_13950.
18. trans-Oct-2-enoyl-CoA <=> (S)-3-Hydroxyoctanoyl-CoA. (S)-3-Hydroxyoctanoyl-CoA <=> trans-Oct-2-enoyl-CoA + H2O (R04746, EC 4.2.1.17). Catalysed by enoyl-CoA hydratase: H9L10_08505.
19. (S)-3-Hydroxyoctanoyl-CoA <=> 3-Oxooctanoyl-CoA. Reaction R04745. No gene is listed for this step.
20. 3-Oxooctanoyl-CoA <=> Hexanoyl-CoA + Acetyl-CoA. Hexanoyl-CoA + Acetyl-CoA <=> CoA + 3-Oxooctanoyl-CoA (R04747, EC 2.3.1.16). Catalysed by acetyl-CoA acyltransferase: H9L10_06585.
21. Hexanoyl-CoA => trans-Hex-2-enoyl-CoA. Hexanoyl-CoA + FAD <=> trans-Hex-2-enoyl-CoA + FADH2 (R04751, EC 1.3.8.7). Catalysed by acyl-CoA dehydrogenase: H9L10_13950.
22. trans-Hex-2-enoyl-CoA <=> (S)-Hydroxyhexanoyl-CoA. (S)-Hydroxyhexanoyl-CoA <=> trans-Hex-2-enoyl-CoA + H2O (R04749, EC 4.2.1.17). Catalysed by enoyl-CoA hydratase: H9L10_08505.
23. (S)-Hydroxyhexanoyl-CoA <=> 3-Oxohexanoyl-CoA. Reaction R04748. No gene is listed for this step.
24. 3-Oxohexanoyl-CoA <=> Butanoyl-CoA + Acetyl-CoA. Acetyl-CoA + Butanoyl-CoA <=> CoA + 3-Oxohexanoyl-CoA (R01177, EC 2.3.1.16, 2.3.1.9). Catalysed by acetyl-CoA C-acetyltransferase: H9L10_01525, H9L10_06380, H9L10_08625; acetyl-CoA acyltransferase: H9L10_06585.
25. Butanoyl-CoA <=> Crotonoyl-CoA. Butanoyl-CoA + FAD <=> FADH2 + Crotonoyl-CoA (R01175, EC 1.3.8.7). Catalysed by acyl-CoA dehydrogenase: H9L10_13950.
26. Crotonoyl-CoA <=> (S)-3-Hydroxybutanoyl-CoA. (S)-3-Hydroxybutanoyl-CoA <=> Crotonoyl-CoA + H2O (R03026, EC 4.2.1.17). Catalysed by enoyl-CoA hydratase: H9L10_08505.
27. (S)-3-Hydroxybutanoyl-CoA <=> Acetoacetyl-CoA. Reaction R01975. No gene is listed for this step.
28. Acetoacetyl-CoA <=> Acetyl-CoA. 2 Acetyl-CoA <=> CoA + Acetoacetyl-CoA (R00238, EC 2.3.1.16, 2.3.1.9). Catalysed by acetyl-CoA C-acetyltransferase: H9L10_01525, H9L10_06380, H9L10_08625; acetyl-CoA acyltransferase: H9L10_06585.

## Reaction sequence 2 (genes listed for only part of it)
1. Acetyl-CoA => Malonyl-CoA. ATP + Acetyl-CoA + HCO3- <=> ADP + Orthophosphate + Malonyl-CoA (R00742, EC 6.4.1.2). Catalysed by acetyl-CoA/propionyl-CoA/long-chain acyl-CoA carboxylase, biotin carboxylase, biotin carboxyl carrier protein: H9L10_02425.
2. Malonyl-CoA => Malonyl-[acyl-carrier protein]. Malonyl-CoA + Acyl-carrier protein <=> CoA + Malonyl-[acyl-carrier protein] (R01626, EC 2.3.1.39). Catalysed by [acyl-carrier-protein] S-malonyltransferase: H9L10_04615.
3. From the substrate of step 1: Acetyl-CoA => Acetyl-[acyl-carrier protein]. Reaction R01624. No gene is listed for this step.
4. Acetyl-[acyl-carrier protein] + Malonyl-[acyl-carrier protein] => Acetoacetyl-[acp]. Acetyl-[acyl-carrier protein] + Malonyl-[acyl-carrier protein] <=> Acetoacetyl-[acp] + CO2 + Acyl-carrier protein (R04355, EC 2.3.1.179). Catalysed by 3-oxoacyl-[acyl-carrier-protein] synthase II: fabF (H9L10_04600).
  Alternative to steps 3-4: Acetyl-CoA + Malonyl-[acyl-carrier protein] => Acetoacetyl-[acp]. Acetyl-CoA + Malonyl-[acyl-carrier protein] <=> Acetoacetyl-[acp] + CoA + CO2 (R10707, EC 2.3.1.180). Catalysed by 3-oxoacyl-[acyl-carrier-protein] synthase III: H9L10_04610.

## Further reactions
  Acetoacetyl-[acp] => (3R)-3-Hydroxybutanoyl-[acyl-carrier protein]. (3R)-3-Hydroxybutanoyl-[acyl-carrier protein] + NADP+ <=> Acetoacetyl-[acp] + NADPH + H+ (R04533, EC 1.1.1.100). Catalysed by 3-oxoacyl-[acyl-carrier protein] reductase: H9L10_05675, H9L10_06375, H9L10_13215, fabG (H9L10_13940).
  Butyryl-[acp] + Malonyl-[acyl-carrier protein] => 3-Oxohexanoyl-[acp]. Butyryl-[acp] + Malonyl-[acyl-carrier protein] <=> 3-Oxohexanoyl-[acp] + CO2 + Acyl-carrier protein (R04952, EC 2.3.1.179). Catalysed by 3-oxoacyl-[acyl-carrier-protein] synthase II: fabF.
  3-Oxohexanoyl-[acp] => (3R)-3-Hydroxyhexanoyl-[acyl-carrier protein]. (3R)-3-Hydroxyhexanoyl-[acyl-carrier protein] + NADP+ <=> 3-Oxohexanoyl-[acp] + NADPH + H+ (R04953, EC 1.1.1.100). Catalysed by 3-oxoacyl-[acyl-carrier protein] reductase: H9L10_05675, H9L10_06375, H9L10_13215, fabG.
  Hexanoyl-[acp] + Malonyl-[acyl-carrier protein] => 3-Oxooctanoyl-[acp]. Hexanoyl-[acp] + Malonyl-[acyl-carrier protein] <=> 3-Oxooctanoyl-[acp] + CO2 + Acyl-carrier protein (R04957, EC 2.3.1.179). Catalysed by 3-oxoacyl-[acyl-carrier-protein] synthase II: fabF.
  3-Oxooctanoyl-[acp] => (3R)-3-Hydroxyoctanoyl-[acyl-carrier protein]. (3R)-3-Hydroxyoctanoyl-[acyl-carrier protein] + NADP+ <=> 3-Oxooctanoyl-[acp] + NADPH + H+ (R04536, EC 1.1.1.100). Catalysed by 3-oxoacyl-[acyl-carrier protein] reductase: H9L10_05675, H9L10_06375, H9L10_13215, fabG.
  Octanoyl-[acp] + Malonyl-[acyl-carrier protein] => 3-Oxodecanoyl-[acp]. Octanoyl-[acp] + Malonyl-[acyl-carrier protein] <=> 3-Oxodecanoyl-[acp] + CO2 + Acyl-carrier protein (R04960, EC 2.3.1.179). Catalysed by 3-oxoacyl-[acyl-carrier-protein] synthase II: fabF.
  3-Oxodecanoyl-[acp] => (3R)-3-Hydroxydecanoyl-[acyl-carrier protein]. (3R)-3-Hydroxydecanoyl-[acyl-carrier protein] + NADP+ <=> 3-Oxodecanoyl-[acp] + NADPH (R04534, EC 1.1.1.100). Catalysed by 3-oxoacyl-[acyl-carrier protein] reductase: H9L10_05675, H9L10_06375, H9L10_13215, fabG.
  Decanoyl-[acp] + Malonyl-[acyl-carrier protein] => 3-Oxododecanoyl-[acp]. Decanoyl-[acp] + Malonyl-[acyl-carrier protein] <=> 3-Oxododecanoyl-[acp] + CO2 + Acyl-carrier protein (R04963, EC 2.3.1.179). Catalysed by 3-oxoacyl-[acyl-carrier-protein] synthase II: fabF.
  3-Oxododecanoyl-[acp] => (3R)-3-Hydroxydodecanoyl-[acyl-carrier protein]. (3R)-3-Hydroxydodecanoyl-[acyl-carrier protein] + NADP+ <=> 3-Oxododecanoyl-[acp] + NADPH + H+ (R04964, EC 1.1.1.100). Catalysed by 3-oxoacyl-[acyl-carrier protein] reductase: H9L10_05675, H9L10_06375, H9L10_13215, fabG.
  Dodecanoyl-[acyl-carrier protein] + Malonyl-[acyl-carrier protein] => 3-Oxotetradecanoyl-[acp]. Dodecanoyl-[acyl-carrier protein] + Malonyl-[acyl-carrier protein] <=> 3-Oxotetradecanoyl-[acp] + CO2 + Acyl-carrier protein (R04726, EC 2.3.1.179). Catalysed by 3-oxoacyl-[acyl-carrier-protein] synthase II: fabF.
  3-Oxotetradecanoyl-[acp] => (3R)-3-Hydroxytetradecanoyl-[acyl-carrier protein]. (3R)-3-Hydroxytetradecanoyl-[acyl-carrier protein] + NADP+ <=> 3-Oxotetradecanoyl-[acp] + NADPH + H+ (R04566, EC 1.1.1.100). Catalysed by 3-oxoacyl-[acyl-carrier protein] reductase: H9L10_05675, H9L10_06375, H9L10_13215, fabG.
  Tetradecanoyl-[acp] + Malonyl-[acyl-carrier protein] => 3-Oxohexadecanoyl-[acp]. Tetradecanoyl-[acp] + Malonyl-[acyl-carrier protein] <=> 3-Oxohexadecanoyl-[acp] + CO2 + Acyl-carrier protein (R04968, EC 2.3.1.179). Catalysed by 3-oxoacyl-[acyl-carrier-protein] synthase II: fabF.
  3-Oxohexadecanoyl-[acp] => (3R)-3-Hydroxypalmitoyl-[acyl-carrier protein]. (3R)-3-Hydroxypalmitoyl-[acyl-carrier protein] + NADP+ <=> 3-Oxohexadecanoyl-[acp] + NADPH + H+ (R04543, EC 1.1.1.100). Catalysed by 3-oxoacyl-[acyl-carrier protein] reductase: H9L10_05675, H9L10_06375, H9L10_13215, fabG.
  Hexadecanoic acid => Palmitoyl-CoA. ATP + Hexadecanoic acid + CoA <=> AMP + Palmitoyl-CoA + Diphosphate (R01280, EC 6.2.1.3). Catalysed by long-chain-fatty-acid---CoA ligase: H9L10_06880, H9L10_07745, H9L10_08445.
  Hexadecanoyl-[acp] => 3-Oxostearoyl-[acp]. Hexadecanoyl-[acp] + Malonyl-[acyl-carrier protein] <=> 3-Oxostearoyl-[acp] + Acyl-carrier protein + CO2 (R07762, EC 2.3.1.179). Catalysed by 3-oxoacyl-[acyl-carrier-protein] synthase II: fabF.
  3-Oxostearoyl-[acp] => (3R)-3-Hydroxyoctadecanoyl-[acyl-carrier protein]. 3-Oxostearoyl-[acp] + NADPH + H+ <=> (3R)-3-Hydroxyoctadecanoyl-[acyl-carrier protein] + NADP+ (R07763, EC 1.1.1.100). Catalysed by 3-oxoacyl-[acyl-carrier protein] reductase: H9L10_05675, H9L10_06375, H9L10_13215, fabG.
  Links Stearoyl-CoA and Oleoyl-CoA. Stearoyl-CoA + NADPH + H+ + Oxygen <=> Oleoyl-CoA + NADP+ + 2 H2O (R12048, EC 1.14.19.-). Catalysed by NADPH-dependent stearoyl-CoA 9-desaturase: H9L10_13245; stearoyl-CoA 9-desaturase NADPH oxidoreductase: H9L10_13240.

This pathway is Fatty acid metabolism - Phycicoccus endophyticus.
KEGG pathway pei01212
Class: Pathway map

## Modules complete in this genome
  beta-Oxidation, acyl-CoA synthesis (M00086)
